Phenylalanine metabolism in Shigella boydii CDC 3083-94
Subsystem of Shigella_2 (cgj-tang/MAMBO_MCMC_run), a genome-scale metabolic model of Shigella boydii CDC 3083-94. It holds 6 reactions and 9 genes.
The model file names no subsystems; reactions are grouped by the subsystem or pathway that their identifiers have in BiGG, VMH, KEGG or MetaCyc, so a group may be only a fragment of its pathway.

1. 2-phenylacetamide amidohydrolase (rxn01843_c0), EC 3.5.1.4
   H2O + H+ + 2-Phenylacetamide <=> NH3 + PACT  (cytosol_0)
   Genes: fig|344609.11.peg.265

2. acetaldehyde:NAD+ oxidoreductase (CoA-acetylating) (rxn00171_c0), EC 1.2.1.10
   NAD + CoA + Acetaldehyde <=> NADH + Acetyl-CoA + H+  (cytosol_0)
   Genes: (fig|344609.11.peg.3115) or (fig|344609.11.peg.1543)

3. L phenylalanine carboxy lyase phenylethylamine forming (rxn00497_c0), EC 4.1.1.28, 4.1.1.53
   L-Phenylalanine + H+ => CO2 + Phenethylamine  (cytosol_0)
   Genes: fig|344609.11.peg.4852

4. (S)-3-hydroxyacyl-CoA:NAD+ oxidoreductase (rxn04750_c0), EC 1.1.1.157, 1.1.1.35
   NAD + 4 H+ + (3S)-3-Hydroxyadipyl-CoA <=> NADH + 3-Oxoadipyl-CoA  (cytosol_0)
   Genes: (((fig|344609.11.peg.4721) or (fig|344609.11.peg.3012)) and unknown gene) or ((fig|344609.11.peg.3012) or (fig|344609.11.peg.4721))

5. L-Phenylalanine:2-oxoglutarate aminotransferase (rxn00493_c0), EC 2.6.1.1, 2.6.1.5, 2.6.1.57
   2-Oxoglutarate + L-Phenylalanine <=> L-Glutamate + Phenylpyruvate  (cytosol_0)
   Genes: (fig|344609.11.peg.4942) or (unknown gene and (fig|344609.11.peg.1333))

6. Phenylpyruvate:oxygen oxidoreductase (hydroxylating,decarboxylating) (rxn00999_c0), EC 1.13.11.27
   O2 + Phenylpyruvate => CO2 + 2-Hydroxyphenylacetate  (cytosol_0)
   Genes: (fig|344609.11.peg.5172) or (fig|344609.11.peg.5172)

Genes: fig|344609.11.peg.265, fig|344609.11.peg.3115, fig|344609.11.peg.1543, fig|344609.11.peg.5172, fig|344609.11.peg.4852, fig|344609.11.peg.4721, fig|344609.11.peg.3012, fig|344609.11.peg.4942, fig|344609.11.peg.1333